Nucleotide metabolism - Campylobacter jejuni 4031
KEGG pathway cjx01232
Organism: Campylobacter jejuni 4031 (Prokaryotes > Bacteria > Campylobacterota > Campylobacter)
Genes are placed on KEGG's reference pathway by orthology. The organism may not use every step.
Only part of this genome's gene assignments is listed here.
Class: Pathway map

Deoxyribonucleotide biosynthesis, ADP/GDP/CDP/UDP => dATP/dGTP/dCTP/dUTP (module M00053, complete in this genome)
1) ADP => dADP. dADP + Thioredoxin disulfide + H2O <=> Thioredoxin + ADP (R02017, EC 1.17.4.1). Catalysed by ribonucleoside-diphosphate reductase alpha chain: BN867_00230; ribonucleoside-diphosphate reductase beta chain: BN867_02060.
2) dADP <=> dATP. ATP + dADP <=> ADP + dATP (R01137, EC 2.7.4.6). Catalysed by nucleoside-diphosphate kinase: BN867_03070.
3) New starting compound: GDP => dGDP. dGDP + Thioredoxin disulfide + H2O <=> GDP + Thioredoxin (R02019, EC 1.17.4.1). Catalysed by ribonucleoside-diphosphate reductase alpha chain: BN867_00230; ribonucleoside-diphosphate reductase beta chain: BN867_02060.
4) dGDP <=> dGTP. ATP + dGDP <=> ADP + dGTP (R01857, EC 2.7.4.6). Catalysed by nucleoside-diphosphate kinase: BN867_03070.
5) New starting compound: CDP => dCDP. dCDP + Thioredoxin disulfide + H2O <=> Thioredoxin + CDP (R02024, EC 1.17.4.1). Catalysed by ribonucleoside-diphosphate reductase alpha chain: BN867_00230; ribonucleoside-diphosphate reductase beta chain: BN867_02060.
6) dCDP <=> dCTP. ATP + dCDP <=> ADP + dCTP (R02326, EC 2.7.4.6). Catalysed by nucleoside-diphosphate kinase: BN867_03070.
7) New starting compound: UDP <=> dUDP. dUDP + Thioredoxin disulfide + H2O <=> Thioredoxin + UDP (R02018, EC 1.17.4.1). Catalysed by ribonucleoside-diphosphate reductase alpha chain: BN867_00230; ribonucleoside-diphosphate reductase beta chain: BN867_02060.
8) dUDP <=> dUTP. ATP + dUDP <=> ADP + dUTP (R02331, EC 2.7.4.6). Catalysed by nucleoside-diphosphate kinase: BN867_03070.

Guanine ribonucleotide biosynthesis, IMP => GDP,GTP (module M00050, complete in this genome)
1) IMP => Xanthosine 5'-phosphate. IMP + NAD+ + H2O <=> Xanthosine 5'-phosphate + NADH + H+ (R01130, EC 1.1.1.205). Catalysed by IMP dehydrogenase: BN867_10520.
2) Xanthosine 5'-phosphate => GMP. ATP + Xanthosine 5'-phosphate + Ammonia <=> AMP + Diphosphate + GMP (R01230, EC 6.3.5.2). Catalysed by GMP synthase (glutamine-hydrolysing): BN867_12430. Alternatively: ATP + Xanthosine 5'-phosphate + L-Glutamine + H2O <=> AMP + Diphosphate + GMP + L-Glutamate (R01231, EC 6.3.5.2). Catalysed by GMP synthase (glutamine-hydrolysing): BN867_12430.
3) GMP <=> GDP. ATP + GMP <=> ADP + GDP (R00332, EC 2.7.4.8). Catalysed by guanylate kinase: BN867_11720.
4) GDP <=> GTP. ATP + GDP <=> ADP + GTP (R00330, EC 2.7.4.6). Catalysed by nucleoside-diphosphate kinase: BN867_03070.

Pyrimidine ribonucleotide biosynthesis, UMP => UDP/UTP,CDP/CTP (module M00052, complete in this genome)
1) UMP <=> UDP. ATP + UMP <=> ADP + UDP (R00158, EC 2.7.4.22). Catalysed by uridylate kinase: BN867_12680.
2) UDP <=> UTP. ATP + UDP <=> ADP + UTP (R00156, EC 2.7.4.6). Catalysed by nucleoside-diphosphate kinase: BN867_03070.
3) UTP => CTP. ATP + UTP + Ammonia <=> ADP + Orthophosphate + CTP (R00571, EC 6.3.4.2). Catalysed by CTP synthase: BN867_00260. Alternatively: ATP + UTP + L-Glutamine + H2O <=> ADP + Orthophosphate + CTP + L-Glutamate (R00573, EC 6.3.4.2). Catalysed by CTP synthase: BN867_00260.
4) CTP <=> CDP. ATP + CDP <=> ADP + CTP (R00570, EC 2.7.4.6). Catalysed by nucleoside-diphosphate kinase: BN867_03070.

Adenine ribonucleotide biosynthesis, IMP => ADP,ATP (module M00049, complete in this genome)
1) IMP => N6-(1,2-Dicarboxyethyl)-AMP. GTP + IMP + L-Aspartate <=> GDP + Orthophosphate + N6-(1,2-Dicarboxyethyl)-AMP (R01135, EC 6.3.4.4). Catalysed by adenylosuccinate synthase: BN867_14680.
2) N6-(1,2-Dicarboxyethyl)-AMP => AMP. N6-(1,2-Dicarboxyethyl)-AMP <=> Fumarate + AMP (R01083, EC 4.3.2.2). Catalysed by adenylosuccinate lyase: BN867_00220.
3) AMP <=> ADP. ATP + AMP <=> 2 ADP (R00127, EC 2.7.4.3). Catalysed by adenylate kinase: BN867_06450.
4) ADP <=> ATP. ATP + NDP <=> ADP + Nucleoside triphosphate (R00331, EC 2.7.4.6). Catalysed by nucleoside-diphosphate kinase: BN867_03070.

Pyrimidine deoxyribonucleotide biosynthesis, UDP => dTTP (module M00938, partly present)
1) UDP <=> dUDP. Reaction R02018 (BN867_00230, BN867_02060), as in step 7 of module M00053.
2) dUDP <=> dUTP. Reaction R02331 (BN867_03070), as in step 8 of module M00053.
3) dUTP => dUMP. Reaction R02100.
4) dUMP => dTMP. 5,10-Methylenetetrahydrofolate + dUMP + NADPH + H+ <=> Tetrahydrofolate + dTMP + NADP+ (R06613, EC 2.1.1.148). Catalysed by thymidylate synthase (FAD): BN867_00250.
5) dTMP => dTDP. ATP + dTMP <=> ADP + dTDP (R02094, EC 2.7.4.9). Catalysed by dTMP kinase: BN867_07670.
6) dTDP <=> dTTP. ATP + dTDP <=> ADP + dTTP (R02093, EC 2.7.4.6). Catalysed by nucleoside-diphosphate kinase: BN867_03070.

Adenine ribonucleotide degradation, AMP => Urate (module M00958, partly present)
1) AMP => IMP. Reaction R00181.
2) IMP => Inosine. IMP + H2O <=> Inosine + Orthophosphate (R01126, EC 3.1.3.5). Catalysed by 5'/3'-nucleotidase: BN867_02680.
3) From the substrate of step 1: AMP => Adenosine. AMP + H2O <=> Adenosine + Orthophosphate (R00183, EC 3.1.3.5). Catalysed by 5'/3'-nucleotidase: BN867_02680.
4) Adenosine => Inosine. Adenosine + H2O <=> Inosine + Ammonia (R01560, EC 3.5.4.4). Catalysed by purine-nucleoside/S-methyl-5'-thioadenosine phosphorylase / adenosine deaminase: BN867_12100.
5) Inosine <=> Hypoxanthine. Inosine + Orthophosphate <=> Hypoxanthine + alpha-D-Ribose 1-phosphate (R01863, EC 2.4.2.1). Catalysed by purine-nucleoside/S-methyl-5'-thioadenosine phosphorylase / adenosine deaminase: BN867_12100.
6) Hypoxanthine => Xanthine. Reaction R01768 or R01769.
7) Xanthine => Urate. Reaction R02103 or R02107.

Guanine ribonucleotide degradation, GMP => Urate (module M00959, partly present)
1) GMP => Guanosine. GMP + H2O <=> Guanosine + Orthophosphate (R01227, EC 3.1.3.5). Catalysed by 5'/3'-nucleotidase: BN867_02680.
2) Guanosine <=> Guanine. Guanosine + Orthophosphate <=> Guanine + alpha-D-Ribose 1-phosphate (R02147, EC 2.4.2.1). Catalysed by purine-nucleoside/S-methyl-5'-thioadenosine phosphorylase / adenosine deaminase: BN867_12100.
3) Guanine => Xanthine. Reaction R01676.
4) Xanthine => Urate. Reaction R02103 or R02107.

Further reactions
  Adenine <=> AMP. AMP + Diphosphate <=> Adenine + 5-Phospho-alpha-D-ribose 1-diphosphate (R00190, EC 2.4.2.7). Catalysed by adenine phosphoribosyltransferase: BN867_09130.
  dGMP => Deoxyguanosine. dGMP + H2O <=> Deoxyguanosine + Orthophosphate (R01968, EC 3.1.3.5). Catalysed by 5'/3'-nucleotidase: BN867_02680.
  Guanine => GMP. GMP + Diphosphate <=> Guanine + 5-Phospho-alpha-D-ribose 1-diphosphate (R01229, EC 2.4.2.22). Catalysed by xanthine phosphoribosyltransferase: BN867_13550.
  dGMP <=> dGDP. ATP + dGMP <=> ADP + dGDP (R02090, EC 2.7.4.8). Catalysed by guanylate kinase: BN867_11720.
  Uracil => UMP. UMP + Diphosphate <=> Uracil + 5-Phospho-alpha-D-ribose 1-diphosphate (R00966, EC 2.4.2.9). Catalysed by uracil phosphoribosyltransferase: BN867_12790.
  UMP => Uridine. UMP + H2O <=> Uridine + Orthophosphate (R00963, EC 3.1.3.5). Catalysed by 5'/3'-nucleotidase: BN867_02680.
  CMP => Cytidine. CMP + H2O <=> Cytidine + Orthophosphate (R00511, EC 3.1.3.5). Catalysed by 5'/3'-nucleotidase: BN867_02680.
  dUMP => dUDP. ATP + dUMP <=> ADP + dUDP (R02098, EC 2.7.4.9). Catalysed by dTMP kinase: BN867_07670.
  dUMP => Deoxyuridine. dUMP + H2O <=> Deoxyuridine + Orthophosphate (R02102, EC 3.1.3.5). Catalysed by 5'/3'-nucleotidase: BN867_02680.
  dCMP => Deoxycytidine. dCMP + H2O <=> Deoxycytidine + Orthophosphate (R01664, EC 3.1.3.5). Catalysed by 5'/3'-nucleotidase: BN867_02680.
  dCTP => dUTP. dCTP + H2O <=> dUTP + Ammonia (R02325, EC 3.5.4.13). Catalysed by dCTP deaminase: BN867_12850.
  dTMP => Thymidine. dTMP + H2O <=> Thymidine + Orthophosphate (R01569, EC 3.1.3.5). Catalysed by 5'/3'-nucleotidase: BN867_02680.
  Adenosine <=> Adenine. Adenosine + Orthophosphate <=> Adenine + alpha-D-Ribose 1-phosphate (R01561, EC 2.4.2.1). Catalysed by purine-nucleoside/S-methyl-5'-thioadenosine phosphorylase / adenosine deaminase: BN867_12100.
  Xanthine => Xanthosine 5'-phosphate. Xanthosine 5'-phosphate + Diphosphate <=> Xanthine + 5-Phospho-alpha-D-ribose 1-diphosphate (R02142, EC 2.4.2.22). Catalysed by xanthine phosphoribosyltransferase: BN867_13550.
  Xanthosine 5'-phosphate => Xanthosine. Xanthosine 5'-phosphate + H2O <=> Xanthosine + Orthophosphate (R02719, EC 3.1.3.5). Catalysed by 5'/3'-nucleotidase: BN867_02680.
  XTP => Xanthosine 5'-phosphate. XTP + H2O <=> Xanthosine 5'-phosphate + Diphosphate (R02720, EC 3.6.1.66). Catalysed by XTP/dITP diphosphohydrolase: BN867_13590.
  dIDP <=> dITP. ATP + dIDP <=> ADP + dITP (R03530, EC 2.7.4.6). Catalysed by nucleoside-diphosphate kinase: BN867_03070.
  dITP => 2'-Deoxyinosine 5'-phosphate. dITP + H2O <=> 2'-Deoxyinosine 5'-phosphate + Diphosphate (R03531, EC 3.6.1.66). Catalysed by XTP/dITP diphosphohydrolase: BN867_13590.
  2'-Deoxyinosine 5'-phosphate => Deoxyinosine. 2'-Deoxyinosine 5'-phosphate + H2O <=> Deoxyinosine + Orthophosphate (R12958, EC 3.1.3.5). Catalysed by 5'/3'-nucleotidase: BN867_02680.
  IDP <=> ITP. ATP + IDP <=> ADP + ITP (R00722, EC 2.7.4.6). Catalysed by nucleoside-diphosphate kinase: BN867_03070.
  dAMP <=> dADP. ATP + dAMP <=> ADP + dADP (R01547, EC 2.7.4.3). Catalysed by adenylate kinase: BN867_06450.
  dAMP => Deoxyadenosine. dAMP + H2O <=> Deoxyadenosine + Orthophosphate (R02088, EC 3.1.3.5). Catalysed by 5'/3'-nucleotidase: BN867_02680.

Modules complete in this genome
  Adenine ribonucleotide biosynthesis, IMP => ADP,ATP (M00049)
  Guanine ribonucleotide biosynthesis, IMP => GDP,GTP (M00050)
  Pyrimidine ribonucleotide biosynthesis, UMP => UDP/UTP,CDP/CTP (M00052)
  Deoxyribonucleotide biosynthesis, ADP/GDP/CDP/UDP => dATP/dGTP/dCTP/dUTP (M00053)
